One subsystem of Staphylococcus_aureus_subsp._aureus_N315_SEED_model (yw595/SEED), a genome-scale metabolic model of Staphylococcus aureus subsp. aureus N315: 5 reactions and 5 genes.

1. (S)-3-Hydroxyisobutyryl-CoA hydro-lyase, EC 4.2.1.17
   H2O + Methacrylyl-CoA <-> (S)-3-Hydroxyisobutyryl-CoA  (cytosol)
   Genes: peg.229

2. 3-Hydroxy-2-methylpropanoate:NAD+ oxidoreductase, EC 1.1.1.31
   NAD + 3-Hydroxyisobutyrate <-> NADH + H+ + 3-Oxo-2-methylpropanoate  (cytosol)
   Genes: (peg.2223) or (peg.229)

3. 2-methylpropanoyl-CoA:enzyme N6-(dihydrolipoyl)lysine, EC 2.3.1.168
   Dihydrolipoamide + Isobutyryl-CoA <-> CoA + S-(2-Methylpropionyl)-dihydrolipoamide  (cytosol)
   Genes: peg.1391

4. rxn07431, EC 1.2.4.4
   Lipoamide + 2-Methyl-1-hydroxypropyl-TPP <-> TPP + S-(2-Methylpropionyl)-dihydrolipoamide  (cytosol)
   Genes: peg.1392 and peg.1393

5. rxn07430, EC 1.2.4.4
   TPP + H+ + 3-Methyl-2-oxobutanoate -> CO2 + 2-Methyl-1-hydroxypropyl-TPP  (cytosol)
   Genes: peg.1392 and peg.1393

Genes: peg.229, peg.1392, peg.1393, peg.2223, peg.1391

Subsystem: Valine degradation